Metabolic pathways - Parasphingopyxis algicola (part 6 of 7)
KEGG pathway palg01100
Organism: Parasphingopyxis algicola (Prokaryotes > Bacteria > Alphaproteobacteria > Parasphingopyxis)
The steps and any description are KEGG's general ones. This genome's genes are matched to them by orthology.

## Further reactions
Tetrahydrofolate <=> 10-Formyltetrahydrofolate. L-Methionyl-tRNA + 10-Formyltetrahydrofolate <=> Tetrahydrofolate + N-Formylmethionyl-tRNA (R03940, EC 2.1.2.9). Catalysed by methionyl-tRNA formyltransferase: HFP57_03020.
Tetrahydrofolate <=> 5,10-Methenyltetrahydrofolate. 5'-Phosphoribosylglycinamide + 5,10-Methenyltetrahydrofolate + H2O <=> 5'-Phosphoribosyl-N-formylglycinamide + Tetrahydrofolate (R04326, EC 2.1.2.2). Catalysed by phosphoribosylglycinamide formyltransferase 1: HFP57_03155.
Folate <=> Tetrahydrofolate. Tetrahydrofolate + 2 NADP+ <=> Folate + 2 NADPH + 2 H+ (R00940, EC 1.5.1.3). Catalysed by dihydrofolate reductase: HFP57_17175.
Dihydrofolate <=> Folate. Dihydrofolate + NADP+ <=> Folate + NADPH + H+ (R02236, EC 1.5.1.3). Catalysed by dihydrofolate reductase: HFP57_17175.
L-Methionine <=> Methanethiol. O-Acetyl-L-homoserine + Methanethiol <=> L-Methionine + Acetate (R00651, EC 2.5.1.49). Catalysed by O-acetylhomoserine (thiol)-lyase: HFP57_12330.
Thiosulfate <=> Sulfite. Thiosulfate + Cyanide ion <=> Sulfite + Thiocyanate (R01931, EC 2.8.1.1). Catalysed by thiosulfate/3-mercaptopyruvate sulfurtransferase: sseA.
AMP <=> Adenine. AMP + H2O <=> Adenine + D-Ribose 5-phosphate (R00182, EC 3.2.2.4). Catalysed by AMP nucleosidase: HFP57_03980.
Adenosine <=> Adenine. Adenosine + Orthophosphate <=> Adenine + alpha-D-Ribose 1-phosphate (R01561, EC 2.4.2.1). Catalysed by purine-nucleoside/S-methyl-5'-thioadenosine phosphorylase / adenosine deaminase: pgeF.
AMP <=> Adenine. AMP + Diphosphate <=> Adenine + 5-Phospho-alpha-D-ribose 1-diphosphate (R00190, EC 2.4.2.7). Catalysed by adenine phosphoribosyltransferase: HFP57_05455.
ATP <=> AMP. ATP + H2O <=> AMP + Diphosphate (R00087, EC 3.6.1.9). Catalysed by nucleoside triphosphate diphosphatase: mazG.
ATP <=> 3',5'-Cyclic AMP. ATP <=> 3',5'-Cyclic AMP + Diphosphate (R00089, EC 4.6.1.1). Catalysed by adenylate cyclase: HFP57_02335, HFP57_14040, HFP57_16295.
3',5'-Cyclic AMP <=> AMP. 3',5'-Cyclic AMP + H2O <=> AMP (R00191, EC 3.1.4.53). Catalysed by 3',5'-cyclic-AMP phosphodiesterase: HFP57_02290.
dATP <=> dADP. dATP + Pyruvate <=> dADP + Phosphoenolpyruvate (R01138, EC 2.7.1.40). Catalysed by pyruvate kinase: pyk.
dADP <=> dAMP. ATP + dAMP <=> ADP + dADP (R01547, EC 2.7.4.3). Catalysed by adenylate kinase: HFP57_15200.
dAMP <=> Deoxyadenosine. dAMP + H2O <=> Deoxyadenosine + Orthophosphate (R02088, EC 3.1.3.5). Catalysed by 5'/3'-nucleotidase: surE.
Methanethiol <=> Dimethyl sulfide. S-Adenosyl-L-methionine + Methanethiol <=> S-Adenosyl-L-homocysteine + Dimethyl sulfide (R11546, EC 2.1.1.334). Catalysed by methanethiol S-methyltransferase: HFP57_08745.
L-Methionine <=> Methanethiol. L-Methionine + H2O <=> Methanethiol + Ammonia + 2-Oxobutanoate (R00654, EC 4.4.1.11). Catalysed by methionine-gamma-lyase: HFP57_13825.
L-Methionine <=> L-Methionine S-oxide. L-Methionine + Thioredoxin disulfide + H2O <=> L-Methionine S-oxide + Thioredoxin (R02025, EC 1.8.4.14). Catalysed by L-methionine (R)-S-oxide reductase: HFP57_14960.
Cob(I)yrinate a,c diamide <=> Adenosyl cobyrinate a,c diamide. Cob(I)yrinate a,c diamide + ATP <=> Adenosyl cobyrinate a,c diamide + Triphosphate (R05220, EC 2.5.1.17). Catalysed by cob(I)alamin adenosyltransferase: HFP57_11265.
Phytyl diphosphate <=> Geranylgeranyl diphosphate. Geranylgeranyl diphosphate + 3 H+ + 3 NADPH <=> Phytyl diphosphate + 3 NADP+ (R02063, EC 1.3.1.83). Catalysed by geranylgeranyl diphosphate/geranylgeranyl-bacteriochlorophyllide a reductase: HFP57_06900.
1-(5'-Phosphoribosyl)-5-amino-4-imidazolecarboxamide <=> 5-Amino-4-imidazolecarboxyamide. 1-(5'-Phosphoribosyl)-5-amino-4-imidazolecarboxamide + Diphosphate <=> 5-Amino-4-imidazolecarboxyamide + 5-Phospho-alpha-D-ribose 1-diphosphate (R04378, EC 2.4.2.7). Catalysed by adenine phosphoribosyltransferase: HFP57_05455.
all-trans-Neurosporene <=> Chloroxanthin. all-trans-Neurosporene + H2O <=> Chloroxanthin (R07532, EC 4.2.1.131). Catalysed by carotenoid 1,2-hydratase: HFP57_06970.
Chloroxanthin <=> 3,4-Dihydrospheroidene. Chloroxanthin + S-Adenosyl-L-methionine <=> 3,4-Dihydrospheroidene + S-Adenosyl-L-homocysteine (R07533, EC 2.1.1.210). Catalysed by demethylspheroidene O-methyltransferase: HFP57_06960.
Chloroxanthin <=> Demethylspheroidene (R07534, EC 1.3.99.27). Catalysed by 1-hydroxycarotenoid 3,4-desaturase: crtI.
Demethylspheroidene <=> Spheroidene. Demethylspheroidene + S-Adenosyl-L-methionine <=> Spheroidene + S-Adenosyl-L-homocysteine (R07535, EC 2.1.1.210). Catalysed by demethylspheroidene O-methyltransferase: HFP57_06960.
Spheroidene <=> Hydroxyspheroidene. Spheroidene + H2O <=> Hydroxyspheroidene (R07536, EC 4.2.1.131). Catalysed by carotenoid 1,2-hydratase: HFP57_06970.
Spheroidenone <=> Hydroxyspheroidenone. Spheroidenone + H2O <=> Hydroxyspheroidenone (R07539, EC 4.2.1.131). Catalysed by carotenoid 1,2-hydratase: HFP57_06970.
Dimethylallyl diphosphate <=> tRNA containing 6-isopentenyladenosine. Dimethylallyl diphosphate + tRNA adenine <=> Diphosphate + tRNA containing 6-isopentenyladenosine (R01122, EC 2.5.1.75). Catalysed by tRNA dimethylallyltransferase: miaA (HFP57_01600).
3-Methyl-2-oxobutanoic acid <=> L-Valine. L-Valine + H2O + NAD+ <=> 3-Methyl-2-oxobutanoic acid + Ammonia + NADH + H+ (R01434, EC 1.4.1.9). Catalysed by leucine dehydrogenase: HFP57_02855.
3-Methyl-2-oxobutanoic acid <=> [Dihydrolipoyllysine-residue (2-methylpropanoyl)transferase] S-(2-methylpropanoyl)dihydrolipoyllysine. 3-Methyl-2-oxobutanoic acid + Enzyme N6-(lipoyl)lysine <=> [Dihydrolipoyllysine-residue (2-methylpropanoyl)transferase] S-(2-methylpropanoyl)dihydrolipoyllysine + CO2 (R01701, EC 1.2.4.4). Catalysed by 2-oxoisovalerate dehydrogenase E1 component subunit alpha: HFP57_16835; 2-oxoisovalerate dehydrogenase E1 component subunit beta: HFP57_16840; 2-oxoisovalerate dehydrogenase E1 component: HFP57_13970, HFP57_16350.
2-Oxobutanoate <=> 2-(alpha-Hydroxypropyl)thiamine diphosphate. 2-Oxobutanoate + Thiamin diphosphate <=> 2-(alpha-Hydroxypropyl)thiamine diphosphate + CO2 (R10996, EC 1.2.4.4). Catalysed by 2-oxoisovalerate dehydrogenase E1 component subunit alpha: HFP57_16835; 2-oxoisovalerate dehydrogenase E1 component subunit beta: HFP57_16840; 2-oxoisovalerate dehydrogenase E1 component: HFP57_13970, HFP57_16350.
2-(alpha-Hydroxypropyl)thiamine diphosphate <=> Enzyme N6-(S-propyldihydrolipoyl)lysine. 2-(alpha-Hydroxypropyl)thiamine diphosphate + Enzyme N6-(lipoyl)lysine <=> Enzyme N6-(S-propyldihydrolipoyl)lysine + Thiamin diphosphate (R10997, EC 1.2.4.4). Catalysed by 2-oxoisovalerate dehydrogenase E1 component subunit alpha: HFP57_16835; 2-oxoisovalerate dehydrogenase E1 component subunit beta: HFP57_16840; 2-oxoisovalerate dehydrogenase E1 component: HFP57_13970, HFP57_16350.
(S)-3-Methyl-2-oxopentanoic acid <=> L-Isoleucine. L-Isoleucine + NAD+ + H2O <=> (S)-3-Methyl-2-oxopentanoic acid + Ammonia + NADH + H+ (R02196, EC 1.4.1.9). Catalysed by leucine dehydrogenase: HFP57_02855.
(S)-3-Methyl-2-oxopentanoic acid <=> [Dihydrolipoyllysine-residue (2-methylpropanoyl)transferase] S-(2-methylbutanoyl)dihydrolipoyllysine. (S)-3-Methyl-2-oxopentanoic acid + Enzyme N6-(lipoyl)lysine <=> [Dihydrolipoyllysine-residue (2-methylpropanoyl)transferase] S-(2-methylbutanoyl)dihydrolipoyllysine + CO2 (R04225, EC 1.2.4.4). Catalysed by 2-oxoisovalerate dehydrogenase E1 component subunit alpha: HFP57_16835; 2-oxoisovalerate dehydrogenase E1 component subunit beta: HFP57_16840; 2-oxoisovalerate dehydrogenase E1 component: HFP57_13970, HFP57_16350.
(S)-2-Methylbutanoyl-CoA <=> [Dihydrolipoyllysine-residue (2-methylpropanoyl)transferase] S-(2-methylbutanoyl)dihydrolipoyllysine. (S)-2-Methylbutanoyl-CoA + Enzyme N6-(dihydrolipoyl)lysine <=> CoA + [Dihydrolipoyllysine-residue (2-methylpropanoyl)transferase] S-(2-methylbutanoyl)dihydrolipoyllysine (R03174, EC 2.3.1.168). Catalysed by 2-oxoisovalerate dehydrogenase E2 component (dihydrolipoyl transacylase): HFP57_16845.
alpha-D-Glucose <=> D-Fructose (R00878, EC 5.3.1.5). Catalysed by xylose isomerase: xylA (HFP57_06695).
D-Fructose 1-phosphate <=> Glycerone phosphate. D-Fructose 1-phosphate <=> Glycerone phosphate + D-Glyceraldehyde (R02568, EC 4.1.2.13). Catalysed by fructose-bisphosphate aldolase, class I: HFP57_04680.
D-Mannose <=> D-Mannose 6-phosphate. Protein N(pi)-phospho-L-histidine + D-Mannose <=> Protein histidine + D-Mannose 6-phosphate (R02630, EC 2.7.1.191). Catalysed by mannose PTS system EIIA component: HFP57_03065.
alpha-D-Glucose <=> beta-D-Glucose (R01602, EC 5.1.3.3). Catalysed by aldose 1-epimerase: HFP57_06705.
beta-D-Glucose <=> beta-D-Glucose 6-phosphate. ATP + beta-D-Glucose <=> ADP + beta-D-Glucose 6-phosphate (R01600, EC 2.7.1.2). Catalysed by glucokinase: glk.
CTP <=> CMP. CTP + H2O <=> CMP + Diphosphate (R00515, EC 3.6.1.9, 3.6.1.-). Catalysed by nucleoside triphosphate diphosphatase: mazG; nucleoside triphosphate pyrophosphatase: maf (HFP57_10130), maf (HFP57_11810).
CMP <=> Cytidine. CMP + H2O <=> Cytidine + Orthophosphate (R00511, EC 3.1.3.5). Catalysed by 5'/3'-nucleotidase: surE.
Cytidine <=> Uridine. Cytidine + H2O <=> Uridine + Ammonia (R01878, EC 3.5.4.5). Catalysed by cytidine deaminase: HFP57_14100.
CDP <=> CMP. ATP + CMP <=> ADP + CDP (R00512, EC 2.7.4.25). Catalysed by CMP/dCMP kinase: HFP57_06225.
dCTP <=> dUTP. dCTP + H2O <=> dUTP + Ammonia (R02325, EC 3.5.4.13). Catalysed by dCTP deaminase: HFP57_05625.
dUDP <=> dUMP. ATP + dUMP <=> ADP + dUDP (R02098, EC 2.7.4.9). Catalysed by dTMP kinase: HFP57_03390.
L-Serine <=> 5,10-Methylenetetrahydromethanopterin. L-Serine + 5,6,7,8-Tetrahydromethanopterin <=> 5,10-Methylenetetrahydromethanopterin + Glycine + H2O (R09099, EC 2.1.2.1). Catalysed by glycine hydroxymethyltransferase: HFP57_04985.
N-Acetyl-D-glucosamine <=> N-Acetyl-alpha-D-glucosamine 1-phosphate. N-Acetyl-D-glucosamine + ATP <=> N-Acetyl-alpha-D-glucosamine 1-phosphate + ADP (R08968, EC 2.7.1.162, 2.7.1.-). Catalysed by N-acetylmuramate 1-kinase: HFP57_03905.
Chitobiose <=> N-Acetyl-D-glucosamine. Chitobiose + H2O <=> 2 N-Acetyl-D-glucosamine (R00022, EC 3.2.1.52). Catalysed by beta-N-acetylhexosaminidase: nagZ (HFP57_15540).
Uroporphyrinogen I <=> Coproporphyrinogen I. Uroporphyrinogen I <=> Coproporphyrinogen I + 4 CO2 (R04972, EC 4.1.1.37). Catalysed by uroporphyrinogen decarboxylase: HFP57_11820.
Protoporphyrin <=> Magnesium protoporphyrin. ATP + Protoporphyrin + Magnesium cation + H2O <=> ADP + Orthophosphate + Magnesium protoporphyrin + 2 H+ (R03877, EC 6.6.1.1). Catalysed by magnesium chelatase subunit H: HFP57_06860; magnesium chelatase subunit D: HFP57_06980; magnesium chelatase subunit I: bchI (HFP57_06985).
Magnesium protoporphyrin <=> Magnesium protoporphyrin monomethyl ester. S-Adenosyl-L-methionine + Magnesium protoporphyrin <=> S-Adenosyl-L-homocysteine + Magnesium protoporphyrin monomethyl ester (R04237, EC 2.1.1.11). Catalysed by magnesium-protoporphyrin O-methyltransferase: HFP57_06850.
Links NADPH + Magnesium protoporphyrin monomethyl ester and NADP+ + Divinylprotochlorophyllide. Magnesium protoporphyrin monomethyl ester + 3 NADPH + 3 H+ + 3 Oxygen <=> Divinylprotochlorophyllide + 3 NADP+ + 5 H2O (R10068, EC 1.14.13.81). Catalysed by magnesium-protoporphyrin IX monomethyl ester (oxidative) cyclase: acsF (HFP57_06820).
Chlorophyllide <=> Chlorophyll a. Chlorophyllide + Phytyl diphosphate <=> Chlorophyll a + Diphosphate (R06284, EC 2.5.1.62). Catalysed by chlorophyll/bacteriochlorophyll a synthase: chlG (HFP57_06890).
Protochlorophyllide <=> Chlorophyllide. Chlorophyllide + Oxidized ferredoxin + 2 ADP + 2 Orthophosphate <=> Protochlorophyllide + Reduced ferredoxin + 2 ATP + 2 H2O (R06282, EC 1.3.7.7). Catalysed by light-independent protochlorophyllide reductase subunit L: HFP57_06855; light-independent protochlorophyllide reductase subunit N: HFP57_06870; light-independent protochlorophyllide reductase subunit B: HFP57_06865.
Divinylprotochlorophyllide <=> Protochlorophyllide. Divinylprotochlorophyllide + NADPH + H+ <=> Protochlorophyllide + NADP+ (R06896, EC 1.3.1.75). Catalysed by divinyl chlorophyllide a 8-vinyl-reductase: HFP57_01300.
Heme <=> Heme O. Heme + H2O + trans,trans-Farnesyl diphosphate <=> Heme O + Diphosphate (R07411, EC 2.5.1.141). Catalysed by heme o synthase: HFP57_09600.
Heme O <=> Heme A. Heme O + H2O + 2 Acceptor <=> Heme A + 2 Reduced acceptor (R07412, EC 1.17.99.9). Catalysed by heme a synthase: HFP57_00050.
L-Proline <=> Hydroxyproline. L-Proline + 2-Oxoglutarate + Oxygen <=> Hydroxyproline + Succinate + CO2 (R01252, EC 1.14.11.2). Catalysed by prolyl 4-hydroxylase: HFP57_09825.
Hydroxyproline <=> L-1-Pyrroline-3-hydroxy-5-carboxylate. Hydroxyproline + NAD+ <=> L-1-Pyrroline-3-hydroxy-5-carboxylate + NADH + H+ (R03291, EC 1.5.1.2). Catalysed by pyrroline-5-carboxylate reductase: HFP57_00105.
Hydroxyproline <=> L-1-Pyrroline-3-hydroxy-5-carboxylate. Hydroxyproline + NADP+ <=> L-1-Pyrroline-3-hydroxy-5-carboxylate + NADPH + H+ (R03293, EC 1.5.1.2). Catalysed by pyrroline-5-carboxylate reductase: HFP57_00105.
UMP <=> UTP. UTP + H2O <=> UMP + Diphosphate (R00662, EC 3.6.1.9, 3.6.1.-). Catalysed by nucleoside triphosphate diphosphatase: mazG; nucleoside triphosphate pyrophosphatase: maf.
UMP <=> Uridine. UMP + H2O <=> Uridine + Orthophosphate (R00963, EC 3.1.3.5). Catalysed by 5'/3'-nucleotidase: surE.
Thiamin diphosphate <=> Thiamin triphosphate. Thiamin diphosphate + ADP <=> Thiamin triphosphate + AMP (R11319, EC 2.7.4.3). Catalysed by adenylate kinase: HFP57_15200.
Inositol 1-phosphate <=> myo-Inositol. Inositol 1-phosphate + H2O <=> myo-Inositol + Orthophosphate (R01185, EC 3.1.3.25). Catalysed by myo-inositol-1(or 4)-monophosphatase: HFP57_04660, HFP57_17035.
Menaquinone <=> Menaquinol. Menaquinone + H+ + NADH <=> Menaquinol + NAD+ (R02964, EC 1.6.5.2). Catalysed by NAD(P)H dehydrogenase (quinone): HFP57_07325; NAD(P)H dehydrogenase (quinone): wrbA (HFP57_14940).
2-Polyprenyl-6-methoxyphenol <=> 2-Polyprenyl-6-methoxy-1,4-benzoquinone. 2-Polyprenyl-6-methoxyphenol + Oxygen <=> 2-Polyprenyl-6-methoxy-1,4-benzoquinone + H2O (R08773, EC 1.14.13.-). Catalysed by 2-octaprenyl-6-methoxyphenol hydroxylase: HFP57_11945.
2-Polyprenyl-6-methoxy-1,4-benzoquinone <=> 2-Polyprenyl-3-methyl-6-methoxy-1,4-benzoquinone. 2-Polyprenyl-6-methoxy-1,4-benzoquinone + S-Adenosyl-L-methionine <=> 2-Polyprenyl-3-methyl-6-methoxy-1,4-benzoquinone + S-Adenosyl-L-homocysteine (R08774). Catalysed by demethylmenaquinone methyltransferase / 2-methoxy-6-polyprenyl-1,4-benzoquinol methylase: HFP57_04915.
2-Polyprenyl-3-methyl-6-methoxy-1,4-benzoquinone <=> 2-Polyprenyl-3-methyl-5-hydroxy-6-methoxy-1,4-benzoquinone. 2-Polyprenyl-3-methyl-6-methoxy-1,4-benzoquinone + Reduced acceptor + Oxygen <=> 2-Polyprenyl-3-methyl-5-hydroxy-6-methoxy-1,4-benzoquinone + Acceptor + H2O (R08775, EC 1.14.13.-). Catalysed by 3-demethoxyubiquinol 3-hydroxylase: HFP57_08020.
Links Ubiquinol and Ubiquinone. 2 Ubiquinol + Oxygen + 4 H+ <=> 2 Ubiquinone + 2 H2O + 4 H+ (R11325, EC 7.1.1.7). Catalysed by cytochrome bd ubiquinol oxidase subunit I: HFP57_17315; cytochrome bd ubiquinol oxidase subunit II: cydB (HFP57_17320).
meso-2,6-Diaminoheptanedioate <=> UDP-N-acetylmuramoyl-L-alanyl-gamma-D-glutamyl-meso-2,6-diaminopimelate. ATP + UDP-N-acetylmuramoyl-L-alanyl-D-glutamate + meso-2,6-Diaminoheptanedioate <=> ADP + Orthophosphate + UDP-N-acetylmuramoyl-L-alanyl-gamma-D-glutamyl-meso-2,6-diaminopimelate (R02788, EC 6.3.2.13). Catalysed by UDP-N-acetylmuramoyl-L-alanyl-D-glutamate--2,6-diaminopimelate ligase: HFP57_15455.
UDP-N-acetylmuramoyl-L-alanyl-gamma-D-glutamyl-meso-2,6-diaminopimelate <=> UDP-N-acetylmuramoyl-L-alanyl-D-glutamyl-6-carboxy-L-lysyl-D-alanyl-D-alanine. ATP + UDP-N-acetylmuramoyl-L-alanyl-gamma-D-glutamyl-meso-2,6-diaminopimelate + D-Alanyl-D-alanine <=> ADP + Orthophosphate + UDP-N-acetylmuramoyl-L-alanyl-D-glutamyl-6-carboxy-L-lysyl-D-alanyl-D-alanine (R04617, EC 6.3.2.10). Catalysed by UDP-N-acetylmuramoyl-tripeptide--D-alanyl-D-alanine ligase: HFP57_15460.
UDP-N-acetylmuramoyl-L-alanyl-D-glutamyl-6-carboxy-L-lysyl-D-alanyl-D-alanine <=> Undecaprenyl-diphospho-N-acetylmuramoyl-L-alanyl-D-glutamyl-meso-2,6-diaminopimeloyl-D-alanyl-D-alanine. UDP-N-acetylmuramoyl-L-alanyl-D-glutamyl-6-carboxy-L-lysyl-D-alanyl-D-alanine + di-trans,poly-cis-Undecaprenyl phosphate <=> UMP + Undecaprenyl-diphospho-N-acetylmuramoyl-L-alanyl-D-glutamyl-meso-2,6-diaminopimeloyl-D-alanyl-D-alanine (R05630, EC 2.7.8.13). Catalysed by phospho-N-acetylmuramoyl-pentapeptide-transferase: HFP57_15465.
Undecaprenyl-diphospho-N-acetylmuramoyl-L-alanyl-D-glutamyl-meso-2,6-diaminopimeloyl-D-alanyl-D-alanine <=> Undecaprenyl-diphospho-N-acetylmuramoyl-(N-acetylglucosamine)-L-alanyl-D-glutamyl-meso-2,6-diaminopimeloyl-D-alanyl-D-alanine. Undecaprenyl-diphospho-N-acetylmuramoyl-L-alanyl-D-glutamyl-meso-2,6-diaminopimeloyl-D-alanyl-D-alanine + UDP-N-acetyl-alpha-D-glucosamine <=> Undecaprenyl-diphospho-N-acetylmuramoyl-(N-acetylglucosamine)-L-alanyl-D-glutamyl-meso-2,6-diaminopimeloyl-D-alanyl-D-alanine + UDP (R05032, EC 2.4.1.227). Catalysed by UDP-N-acetylglucosamine--N-acetylmuramyl-(pentapeptide) pyrophosphoryl-undecaprenol N-acetylglucosamine transferase: murG (HFP57_15480).
UDP-glucose <=> D-Glucose 1-phosphate. UDP-glucose + H2O <=> UMP + D-Glucose 1-phosphate (R00287, EC 3.6.1.9). Catalysed by nucleoside triphosphate diphosphatase: mazG.
UDP-glucose <=> alpha,alpha'-Trehalose 6-phosphate. UDP-glucose + alpha-D-Glucose 6-phosphate <=> UDP + alpha,alpha'-Trehalose 6-phosphate (R02737, EC 2.4.1.15). Catalysed by trehalose 6-phosphate synthase: HFP57_13905.
alpha,alpha'-Trehalose 6-phosphate <=> alpha,alpha-Trehalose. alpha,alpha'-Trehalose 6-phosphate + H2O <=> alpha,alpha-Trehalose + Orthophosphate (R02778, EC 3.1.3.12). Catalysed by trehalose 6-phosphate phosphatase: otsB (HFP57_13895).
Cellobiose <=> D-Glucose. Cellobiose + H2O <=> 2 D-Glucose (R00306, EC 3.2.1.21). Catalysed by beta-glucosidase: HFP57_06735.
Cellodextrin <=> Cellobiose. Cellodextrin + (n-2) H2O <=> (n-2) D-Glucose + Cellobiose (R02887, EC 3.2.1.21). Catalysed by beta-glucosidase: HFP57_06735.
beta-D-Glucoside <=> D-Glucose. beta-D-Glucoside + H2O <=> D-Glucose + ROH (R03527, EC 3.2.1.21). Catalysed by beta-glucosidase: HFP57_06735.
D-Glucuronolactone <=> D-Glucarate. D-Glucuronolactone + NAD+ + 2 H2O <=> D-Glucarate + NADH + H+ (R02957, EC 1.2.1.3). Catalysed by aldehyde dehydrogenase (NAD+): HFP57_16005, HFP57_17805.
O-Succinyl-L-homoserine <=> 2-Oxobutanoate. O-Succinyl-L-homoserine + H2O <=> 2-Oxobutanoate + Succinate + Ammonia (R00999, EC 2.5.1.48). Catalysed by cystathionine gamma-synthase: HFP57_01930.
O-Succinyl-L-homoserine <=> L-Homocysteine. O-Succinyl-L-homoserine + Hydrogen sulfide <=> L-Homocysteine + Succinate (R01288, EC 2.5.1.48, 2.5.1.-). Catalysed by cystathionine gamma-synthase: HFP57_01930; O-succinylhomoserine sulfhydrylase: HFP57_05590.
Indole-3-acetaldehyde <=> Indole-3-acetate. Indole-3-acetaldehyde + NAD+ + H2O <=> Indole-3-acetate + NADH + H+ (R02678, EC 1.2.1.3). Catalysed by aldehyde dehydrogenase (NAD+): HFP57_16005, HFP57_17805.
(Indol-3-yl)acetamide <=> Indole-3-acetate. (Indol-3-yl)acetamide + H2O <=> Indole-3-acetate + Ammonia (R03096, EC 3.5.1.4). Catalysed by amidase: HFP57_14655.
3-Indoleacetonitrile <=> Indole-3-acetate. 3-Indoleacetonitrile + 2 H2O <=> Indole-3-acetate + Ammonia (R03093, EC 3.5.5.1). Catalysed by nitrilase: HFP57_04325.
3-Oxoadipyl-CoA <=> 3-Oxoadipate. Succinyl-CoA + 3-Oxoadipate <=> Succinate + 3-Oxoadipyl-CoA (R02990, EC 2.8.3.6). Catalysed by 3-oxoadipate CoA-transferase, alpha subunit: HFP57_07735; 3-oxoadipate CoA-transferase, beta subunit: HFP57_07740.
3-Oxoadipate <=> 2-Maleylacetate. 3-Oxoadipate + NAD+ <=> 2-Maleylacetate + NADH + H+ (R02988, EC 1.3.1.32). Catalysed by maleylacetate reductase: HFP57_08555, HFP57_16230, HFP57_16480.
3-Oxoadipate <=> 2-Maleylacetate. 3-Oxoadipate + NADP+ <=> 2-Maleylacetate + NADPH + H+ (R02989, EC 1.3.1.32). Catalysed by maleylacetate reductase: HFP57_08555, HFP57_16230, HFP57_16480.
L-Formylkynurenine <=> Formylanthranilate. L-Formylkynurenine + H2O <=> Formylanthranilate + L-Alanine (R03936, EC 3.7.1.3). Catalysed by kynureninase: kynU.
Anthranilate <=> L-Kynurenine. L-Kynurenine + H2O <=> Anthranilate + L-Alanine (R00987, EC 3.7.1.3). Catalysed by kynureninase: kynU.
3-Hydroxyanthranilate <=> Cinnavalininate. 2 3-Hydroxyanthranilate + 4 Oxygen <=> Cinnavalininate + 2 Superoxide + 2 Hydrogen peroxide + 2 H+ (R02670, EC 1.11.1.21). Catalysed by catalase-peroxidase: katG.
Nicotinate D-ribonucleotide <=> Deamino-NAD+. Deamino-NAD+ + H2O <=> AMP + Nicotinate D-ribonucleotide (R03004, EC 3.6.1.22, 3.6.1.9). Catalysed by NAD+ diphosphatase: nudC (HFP57_08085); nucleoside triphosphate diphosphatase: mazG.
Nicotinate D-ribonucleotide <=> Nicotinate D-ribonucleoside. Nicotinate D-ribonucleotide + H2O <=> Nicotinate D-ribonucleoside + Orthophosphate (R03346, EC 3.1.3.5). Catalysed by 5'/3'-nucleotidase: surE.
NAD+ <=> NADP+. ATP + NAD+ <=> ADP + NADP+ (R00104, EC 2.7.1.23). Catalysed by NAD+ kinase: HFP57_03835.
NAD+ <=> Nicotinamide. NAD+ + Histone N6-acetyl-L-lysine + H2O <=> Nicotinamide + Histone-L-lysine + O-Acetyl-ADP-ribose + H+ (R10633, EC 2.3.1.286). Catalysed by NAD-dependent protein deacetylase/lipoamidase: HFP57_07235.
NAD+ <=> Nicotinamide. NAD+ + Protein N6-acetyl-L-lysine + H2O <=> Nicotinamide + Protein lysine + O-Acetyl-ADP-ribose + H+ (R10634, EC 2.3.1.286). Catalysed by NAD-dependent protein deacetylase/lipoamidase: HFP57_07235.
NAD+ <=> NADP+. NADPH + NAD+ + H+ <=> NADP+ + NADH + H+ (R13176, EC 7.1.1.1). Catalysed by proton-translocating NAD(P)+ transhydrogenase subunit alpha: HFP57_00230, HFP57_00235; proton-translocating NAD(P)+ transhydrogenase subunit beta: HFP57_00240.
dGDP <=> dGTP. dGTP + Pyruvate <=> dGDP + Phosphoenolpyruvate (R01858, EC 2.7.1.40). Catalysed by pyruvate kinase: pyk.
dGDP <=> dGMP. ATP + dGMP <=> ADP + dGDP (R02090, EC 2.7.4.8). Catalysed by guanylate kinase: gmk.
dCDP <=> dCMP. ATP + dCMP <=> ADP + dCDP (R01665, EC 2.7.4.25). Catalysed by CMP/dCMP kinase: HFP57_06225.
4-Methyl-2-oxopentanoate <=> L-Leucine. L-Leucine + H2O + NAD+ <=> 4-Methyl-2-oxopentanoate + Ammonia + NADH + H+ (R01088, EC 1.4.1.9). Catalysed by leucine dehydrogenase: HFP57_02855.
Links Enzyme N6-(lipoyl)lysine + 4-Methyl-2-oxopentanoate and [Dihydrolipoyllysine-residue (2-methylpropanoyl)transferase] S-(3-methylbutanoyl)dihydrolipoyllysine. 4-Methyl-2-oxopentanoate + Enzyme N6-(lipoyl)lysine <=> [Dihydrolipoyllysine-residue (2-methylpropanoyl)transferase] S-(3-methylbutanoyl)dihydrolipoyllysine + CO2 (R01702, EC 1.2.4.4). Catalysed by 2-oxoisovalerate dehydrogenase E1 component subunit alpha: HFP57_16835; 2-oxoisovalerate dehydrogenase E1 component subunit beta: HFP57_16840; 2-oxoisovalerate dehydrogenase E1 component: HFP57_13970, HFP57_16350.
L-Alanine <=> Pyruvate. L-Alanine + NAD+ + H2O <=> Pyruvate + Ammonia + NADH + H+ (R00396, EC 1.4.1.1). Catalysed by alanine dehydrogenase: ald (HFP57_02900).
L-Alanine <=> D-Alanine (R00401, EC 5.1.1.1). Catalysed by alanine racemase: HFP57_05970.
Formate <=> CO2. Formate + NAD+ <=> H+ + CO2 + NADH (R00519, EC 1.17.1.9). Catalysed by formate dehydrogenase major subunit: fdhF (HFP57_16565).
4-Guanidinobutanamide <=> 4-Guanidinobutanoate. 4-Guanidinobutanamide + H2O <=> 4-Guanidinobutanoate + Ammonia (R03180, EC 3.5.1.4). Catalysed by amidase: HFP57_14655.
Indole <=> L-Tryptophan. L-Serine + Indole <=> L-Tryptophan + H2O (R00674, EC 4.2.1.20). Catalysed by tryptophan synthase alpha chain: HFP57_02780; tryptophan synthase beta chain: trpB.
Pyridoxal phosphate <=> Pyridoxamine phosphate. Pyridoxamine phosphate + H2O + Oxygen <=> Pyridoxal phosphate + Ammonia + Hydrogen peroxide (R00277, EC 1.4.3.5). Catalysed by pyridoxamine 5'-phosphate oxidase: pdxH.
D-Gluconic acid <=> D-Glucono-1,5-lactone. D-Glucono-1,5-lactone + H2O <=> D-Gluconic acid (R01519, EC 3.1.1.17). Catalysed by gluconolactonase: HFP57_16635.
D-Glucono-1,5-lactone <=> D-Glucose. D-Glucose + Ubiquinone <=> D-Glucono-1,5-lactone + Ubiquinol (R06620, EC 1.1.5.2). Catalysed by quinoprotein glucose dehydrogenase: HFP57_09390.
O-Phospho-L-serine <=> L-Cysteine. O-Phospho-L-serine + Hydrogen sulfide <=> L-Cysteine + Orthophosphate (R07274, EC 2.5.1.47). Catalysed by cysteine synthase: cysK, HFP57_14135, HFP57_15425.
Tryptamine <=> Indole-3-acetaldehyde. Tryptamine + H2O + Oxygen <=> Indole-3-acetaldehyde + Ammonia + Hydrogen peroxide (R02173, EC 1.4.3.4). Catalysed by monoamine oxidase: HFP57_14125.
3-Hydroxy-9,10-secoandrosta-1,3,5(10)-triene-9,17-dione <=> 3,4-Dihydroxy-9,10-secoandrosta-1,3,5(10)-triene-9,17-dione. 3-Hydroxy-9,10-secoandrosta-1,3,5(10)-triene-9,17-dione + Reduced FMN + Oxygen <=> 3,4-Dihydroxy-9,10-secoandrosta-1,3,5(10)-triene-9,17-dione + FMN + H2O (R09819, EC 1.14.14.12). Catalysed by 3-hydroxy-9,10-secoandrosta-1,3,5(10)-triene-9,17-dione monooxygenase reductase component: HFP57_15880.
Thymidine <=> dTMP. ATP + Thymidine <=> ADP + dTMP (R01567, EC 2.7.1.21). Catalysed by thymidine kinase: HFP57_09215.
dTTP <=> dTMP. dTTP + H2O <=> dTMP + Diphosphate (R11323, EC 3.6.1.9, 3.6.1.-). Catalysed by nucleoside triphosphate diphosphatase: mazG; nucleoside triphosphate pyrophosphatase: maf.
Thymidine <=> dTMP. dTMP + H2O <=> Thymidine + Orthophosphate (R01569, EC 3.1.3.5). Catalysed by 5'/3'-nucleotidase: surE.
Pimeloyl-CoA <=> 6-Carboxyhex-2-enoyl-CoA. Pimeloyl-CoA + NAD+ <=> 6-Carboxyhex-2-enoyl-CoA + NADH + H+ (R05311, EC 1.3.1.62). Catalysed by pimeloyl-CoA dehydrogenase large subunit: HFP57_06795; pimeloyl-CoA dehydrogenase small subunit: HFP57_06790.
3-Hydroxypimeloyl-CoA <=> 3-Oxopimeloyl-CoA. 3-Hydroxypimeloyl-CoA + NAD+ <=> 3-Oxopimeloyl-CoA + NADH + H+ (R05305, EC 1.1.1.35). Catalysed by 3-hydroxyacyl-CoA dehydrogenase: HFP57_14650.
3-Oxopimeloyl-CoA <=> Glutaryl-CoA. 3-Oxopimeloyl-CoA + CoA <=> Glutaryl-CoA + Acetyl-CoA (R05586, EC 2.3.1.16). Catalysed by acetyl-CoA acyltransferase: HFP57_00840, HFP57_10635, HFP57_17700.
Biotin <=> Biotinyl-5'-AMP. ATP + Biotin <=> Diphosphate + Biotinyl-5'-AMP (R01074, EC 6.3.4.15). Catalysed by BirA family transcriptional regulator, biotin operon repressor / biotin---[acetyl-CoA-carboxylase] ligase: HFP57_04570.
Biotinyl-5'-AMP <=> Holo-[carboxylase]. Biotinyl-5'-AMP + Apo-[carboxylase] <=> AMP + Holo-[carboxylase] (R05145, EC 6.3.4.15). Catalysed by BirA family transcriptional regulator, biotin operon repressor / biotin---[acetyl-CoA-carboxylase] ligase: HFP57_04570.
HCO3- <=> CO2. HCO3- + H+ <=> CO2 + H2O (R10092, EC 4.2.1.1). Catalysed by carbonic anhydrase: HFP57_03485; carbonic anhydrase: HFP57_09165.
Tetrahydrobiopterin <=> 4a-Hydroxytetrahydrobiopterin. L-Phenylalanine + Tetrahydrobiopterin + Oxygen <=> L-Tyrosine + 4a-Hydroxytetrahydrobiopterin (R07211, EC 1.14.16.1). Catalysed by phenylalanine-4-hydroxylase: HFP57_08940.
4a-Hydroxytetrahydrobiopterin <=> Dihydrobiopterin. 4a-Hydroxytetrahydrobiopterin <=> Dihydrobiopterin + H2O (R04734, EC 4.2.1.96). Catalysed by 4a-hydroxytetrahydrobiopterin dehydratase: HFP57_09545.
Tetrahydrobiopterin <=> 7,8-Dihydrobiopterin. Tetrahydrobiopterin + NADP+ <=> 7,8-Dihydrobiopterin + NADPH + H+ (R11765, EC 1.5.1.3). Catalysed by dihydrofolate reductase: HFP57_17175.
Naringenin <=> Naringenin 7-O-beta-D-glucoside. Naringenin 7-O-beta-D-glucoside + H2O <=> Naringenin + beta-D-Glucose (R13081, EC 3.2.1.21). Catalysed by beta-glucosidase: HFP57_06735.
Tyramine <=> 4-Hydroxyphenylacetaldehyde. Tyramine + H2O + Oxygen <=> 4-Hydroxyphenylacetaldehyde + Ammonia + Hydrogen peroxide (R02382, EC 1.4.3.4). Catalysed by monoamine oxidase: HFP57_14125.
1-Hydroxy-1,2-dihydrolycopene <=> 3,4-Dihydroanhydrorhodovibrin. 1-Hydroxy-1,2-dihydrolycopene + S-Adenosyl-L-methionine <=> 3,4-Dihydroanhydrorhodovibrin + S-Adenosyl-L-homocysteine (R07527, EC 2.1.1.210). Catalysed by demethylspheroidene O-methyltransferase: HFP57_06960.
3,4-Dihydroanhydrorhodovibrin <=> 3',4'-Dihydrorhodovibrin. 3,4-Dihydroanhydrorhodovibrin + H2O <=> 3',4'-Dihydrorhodovibrin (R07528, EC 4.2.1.131). Catalysed by carotenoid 1,2-hydratase: HFP57_06970.
3',4'-Dihydrorhodovibrin <=> 3,4,3',4'-Tetrahydrospirilloxanthin. 3',4'-Dihydrorhodovibrin + S-Adenosyl-L-methionine <=> 3,4,3',4'-Tetrahydrospirilloxanthin + S-Adenosyl-L-homocysteine (R07529, EC 2.1.1.210). Catalysed by demethylspheroidene O-methyltransferase: HFP57_06960.
(S)-4-Hydroxymandelonitrile <=> Dhurrin. Dhurrin + H2O <=> (S)-4-Hydroxymandelonitrile + beta-D-Glucose (R10035, EC 3.2.1.21). Catalysed by beta-glucosidase: HFP57_06735.
3-Dehydrosphinganine <=> Oxidized ceramide. 3-Dehydrosphinganine + Acyl-CoA <=> Oxidized ceramide + CoA (R13552, EC 2.3.1.-). Catalysed by bacterial ceramide synthase: HFP57_15655.
Galactosylceramide <=> Sulfatide. Sulfatide + H2O <=> Galactosylceramide + Sulfate (R04856, EC 3.1.6.1). Catalysed by arylsulfatase: HFP57_07765, HFP57_08680, HFP57_10425.
S-(Hydroxymethyl)glutathione <=> S-Formylglutathione. S-(Hydroxymethyl)glutathione + NAD+ <=> S-Formylglutathione + NADH + H+ (R06983, EC 1.1.1.284). Catalysed by S-(hydroxymethyl)glutathione dehydrogenase / alcohol dehydrogenase: HFP57_07825, HFP57_08565, HFP57_17390.
S-Formylglutathione <=> Formate. S-Formylglutathione + H2O <=> Formate + Glutathione (R00527, EC 3.1.2.12). Catalysed by S-formylglutathione hydrolase: fghA (HFP57_16895).
Molybdoenzyme molybdenum cofactor <=> Guanylyl molybdenum cofactor. Molybdoenzyme molybdenum cofactor + GTP <=> Guanylyl molybdenum cofactor + Diphosphate (R11581, EC 2.7.7.77). Catalysed by molybdenum cofactor guanylyltransferase: HFP57_16890.
Dopamine <=> 3,4-Dihydroxyphenylacetaldehyde. Dopamine + H2O + Oxygen <=> 3,4-Dihydroxyphenylacetaldehyde + Ammonia + Hydrogen peroxide (R04300, EC 1.4.3.4). Catalysed by monoamine oxidase: HFP57_14125.
3-Methoxytyramine <=> 3-Methoxy-4-hydroxyphenylacetaldehyde. 3-Methoxytyramine + H2O + Oxygen <=> 3-Methoxy-4-hydroxyphenylacetaldehyde + Hydrogen peroxide + Ammonia (R04890, EC 1.4.3.4). Catalysed by monoamine oxidase: HFP57_14125.
5-Oxoproline <=> L-Glutamate. ATP + 5-Oxoproline + 2 H2O <=> ADP + Orthophosphate + L-Glutamate (R00251, EC 3.5.2.9). Catalysed by 5-oxoprolinase (ATP-hydrolysing): HFP57_02370.
Propanoate <=> Propanoyl-CoA. ATP + Propanoate + CoA <=> AMP + Diphosphate + Propanoyl-CoA (R00925, EC 6.2.1.1, 6.2.1.17). Catalysed by acetyl-CoA synthetase: acs; propionyl-CoA synthetase: HFP57_15990.
Propanoate <=> Propanoyl phosphate. ATP + Propanoate <=> ADP + Propanoyl phosphate (R01353, EC 2.7.2.1). Catalysed by acetate kinase: HFP57_10195.
D-Tagatose 6-phosphate <=> D-Tagatose 1,6-bisphosphate. D-Tagatose 6-phosphate + ATP <=> D-Tagatose 1,6-bisphosphate + ADP (R03236, EC 2.7.1.11). Catalysed by ATP-dependent phosphofructokinase / diphosphate-dependent phosphofructokinase: HFP57_11690.
myo-Inositol 4-phosphate <=> myo-Inositol. myo-Inositol 4-phosphate + H2O <=> myo-Inositol + Orthophosphate (R01186, EC 3.1.3.25). Catalysed by myo-inositol-1(or 4)-monophosphatase: HFP57_04660, HFP57_17035.
4-Aminobutyraldehyde <=> 4-Aminobutanoate. 4-Aminobutyraldehyde + NADP+ + H2O <=> 4-Aminobutanoate + NADPH + H+ (R01986, EC 1.2.1.3). Catalysed by aldehyde dehydrogenase (NAD+): HFP57_16005, HFP57_17805.
4-Aminobutyraldehyde <=> 4-Aminobutanoate. 4-Aminobutyraldehyde + NAD+ + H2O <=> 4-Aminobutanoate + NADH + H+ (R02549, EC 1.2.1.3). Catalysed by aldehyde dehydrogenase (NAD+): HFP57_16005, HFP57_17805.
5-Hydroxy-L-tryptophan <=> 5-Hydroxy-N-formylkynurenine. 5-Hydroxy-L-tryptophan + Oxygen <=> 5-Hydroxy-N-formylkynurenine (R02702, EC 1.13.11.52). Catalysed by indoleamine 2,3-dioxygenase: HFP57_00940.
L-Noradrenaline <=> 3,4-Dihydroxymandelaldehyde. L-Noradrenaline + H2O + Oxygen <=> 3,4-Dihydroxymandelaldehyde + Ammonia + Hydrogen peroxide (R02532, EC 1.4.3.4). Catalysed by monoamine oxidase: HFP57_14125.
3,4-Dihydroxymandelaldehyde <=> L-Adrenaline. L-Adrenaline + H2O + Oxygen <=> 3,4-Dihydroxymandelaldehyde + Methylamine + Hydrogen peroxide (R02919, EC 1.4.3.4). Catalysed by monoamine oxidase: HFP57_14125.
L-Metanephrine <=> 3-Methoxy-4-hydroxyphenylglycolaldehyde. L-Metanephrine + H2O + Oxygen <=> 3-Methoxy-4-hydroxyphenylglycolaldehyde + Hydrogen peroxide + Methylamine (R04894, EC 1.4.3.4). Catalysed by monoamine oxidase: HFP57_14125.
3,4-Dihydroxymandelaldehyde <=> 3,4-Dihydroxyphenylethyleneglycol. 3,4-Dihydroxyphenylethyleneglycol + NAD+ <=> 3,4-Dihydroxymandelaldehyde + NADH + H+ (R04880, EC 1.1.1.1). Catalysed by S-(hydroxymethyl)glutathione dehydrogenase / alcohol dehydrogenase: HFP57_07825, HFP57_08565, HFP57_17390; alcohol dehydrogenase, propanol-preferring: HFP57_06995.
